AGORA2 Staphylococcus aureus subsp aureus 21266: Pyruvate metabolism
Organism: Staphylococcus aureus subsp aureus 21266
22 reactions and 26 genes.

- Aminoacetaldehyde + H2O + NAD+ ⇌ Glycine + 2 H+ + NADH in the cytosol. aldehyde dehydrogenase (aminoacetaldehyde, nad[c]) (EC 1.2.1.3), encoded by SA21266_RS15410.
- (R)-Acetoin + NAD+ → Diacetyl + H+ + NADH in the cytosol. acetoin dehydrogenase (EC 1.1.1.5), encoded by SA21266_RS06860.
- CO2 + NADH + Succinyl-CoA → 2-Oxoglutarate + CoA + NAD+ in the cytosol. 2-Oxogluterate synthase (EC 1.2.4.2, 1.8.1.4, 2.3.1.61), encoded by SA21266_RS09675 or SA21266_RS09680.
- D-Glyceraldehyde + H+ + NADH ⇌ Glycerol + NAD+ in the cytosol. alcohol dehydrogenase (glycerol) (EC 1.1.1.1), encoded by SA21266_RS04145 or SA21266_RS17105 or SA21266_RS06345.
- glycerone + Phosphoenolpyruvate → Dihydroxyacetone phosphate + Pyruvate in the cytosol. Dihydroxyacetone phosphotransferase (EC 2.7.1.121), encoded by SA21266_RS04765 or SA21266_RS04765 or SA21266_RS04760 or SA21266_RS04755.
- D-lactate + NAD+ ⇌ H+ + NADH + Pyruvate in the cytosol. D-Lactate Dehydrogenase (EC 1.1.1.28), encoded by SA21266_RS05285 or SA21266_RS05095.
- CoA + Pyruvate → Acetyl-CoA + Formate in the cytosol. pyruvate formate lyase (EC 2.3.1.54), encoded by SA21266_RS16755 or SA21266_RS16750.
- Acetaldehyde + CoA + NAD+ ⇌ Acetyl-CoA + H+ + NADH in the cytosol. acetaldehyde dehydrogenase (acetylating) (EC 1.2.1.10), encoded by SA21266_RS17105.
- Acetyl-CoA + Carboxybiotin-carboxyl-carrier protein → Holocarboxylase (biotin covalent bound to Lys residue of apoC) + Malonyl-CoA in the cytosol. Acetyl-CoA:carbon-dioxide ligase (ADP-forming) (EC 6.4.1.2), encoded by SA21266_RS08470 and SA21266_RS08465.
- Acetyl-CoA + phosphate ⇌ Acetyl phosphate + CoA in the cytosol. phosphotransacetylase (EC 2.3.1.8), encoded by SA21266_RS13700.
- Acetate + ATP ⇌ Acetyl phosphate + ADP in the cytosol. acetate kinase (EC 2.7.2.1), encoded by SA21266_RS08525.
- Acetyl phosphate + H2O → Acetate + H+ + phosphate in the cytosol. acylphosphatase (2) (EC 3.6.1.7), encoded by SA21266_RS09720.
- H2O + Pyruvate + Ubiquinone-8 → Acetate + CO2 + Ubiquinol-8 in the cytosol. pyruvate oxidase (EC 1.2.2.2), encoded by SA21266_RS05180 or SA21266_RS05180.
- H+ + Pyruvate → Acetaldehyde + CO2 in the cytosol. pyruvate decarboxylase (EC 4.1.1.1), encoded by SA21266_RS16915.
- H2O + (R)-S-lactoylglutathionate(1-) → Reduced glutathione + H+ + D-lactate in the cytosol. Hydroxyacylglutathione Hydrolase (EC 3.1.2.6), encoded by SA21266_RS07725.
- 2 Ferricytochrome c + D-lactate → 2 Ferrocytochrome C + 2 H+ + Pyruvate in the cytosol. D-Lactate dehydrogenase irreversible (EC 1.1.2.4, 1.1.2.5), encoded by SA21266_RS05285 or SA21266_RS05095.
- D-lactate + Ubiquinone-8 → Pyruvate + Ubiquinol-8 in the cytosol. D-lactate dehydrogenase (EC 1.1.2.4), encoded by SA21266_RS05095 or SA21266_RS05285.
- H2O + (S)-lactaldehyde + NAD+ → 2 H+ + L-lactate + NADH in the cytosol. Lactaldehyde Dehydrogenase (EC 1.2.1.22), encoded by SA21266_RS17010.
- 2 Ferricytochrome c + L-lactate → 2 Ferrocytochrome C + 2 H+ + Pyruvate in the cytosol. L-Lactate dehydrogenase, irreversible, encoded by SA21266_RS05500 or SA21266_RS16660.
- L-lactate + Ubiquinone-8 → Pyruvate + Ubiquinol-8 in the cytosol. L-Lactate dehydrogenase (ubiquinone) (EC 1.1.2.3), encoded by SA21266_RS05500 or SA21266_RS16660.
- L-lactate + Menaquinone 8 → Menaquinol 8 + Pyruvate in the cytosol. L-Lactate dehydrogenase (menaquinone) (EC 1.1.2.3), encoded by SA21266_RS05500 or SA21266_RS16660.
- L-malate + NADP+ → CO2 + NADPH + Pyruvate in the cytosol. Malic Enzyme (NADP) (EC 1.1.1.40), encoded by SA21266_RS08475.